One subsystem of Anaerotruncus_SEED_model (itsamit/BovineGut), a genome-scale metabolic model of an organism or community that the file does not name: 13 reactions and 21 genes.
The model file names no subsystems; reactions are grouped by the subsystem or pathway that their identifiers have in BiGG, VMH, KEGG or MetaCyc, so a group may be only a fragment of its pathway.

1. N-Acetyl-L-aspartate amidohydrolase, EC 3.5.1.15
   H2O + N-Acetyl-L-aspartate <=> Acetate + L-Aspartate  (cytosol_0)
   Genes: fig|6666666.1104744.peg.2848

2. L-Aspartic acid:oxygen oxidoreductase (deaminating), EC 1.4.3.16, 1.4.3.2
   H2O + O2 + L-Aspartate => NH3 + H2O2 + Oxaloacetate  (cytosol_0)
   Genes: fig|6666666.1104744.peg.3374

3. L-Aspartate:2-oxoglutarate aminotransferase, EC 2.6.1.1
   2-Oxoglutarate + L-Aspartate <=> L-Glutamate + Oxaloacetate  (cytosol_0)
   Genes: fig|6666666.1104744.peg.1895 or fig|6666666.1104744.peg.994

4. L glutamine D fructose 6 phosphate isomerase deaminating, EC 2.6.1.16
   L-Glutamine + D-fructose-6-phosphate <=> L-Glutamate + D-Glucosamine phosphate  (cytosol_0)
   Genes: fig|6666666.1104744.peg.1109

5. L-Glutamate:ammonia ligase (ADP-forming), EC 6.3.1.2
   ATP + NH3 + L-Glutamate <=> ADP + Phosphate + L-Glutamine + H+  (cytosol_0)
   Genes: fig|6666666.1104744.peg.232 or fig|6666666.1104744.peg.2829

6. L-aspartate:L-glutamine amido-ligase (AMP-forming), EC 6.3.5.4
   H2O + ATP + L-Aspartate + L-Glutamine => PPi + AMP + L-Glutamate + 2 H+ + L-Asparagine  (cytosol_0)
   Genes: fig|6666666.1104744.peg.1661 or fig|6666666.1104744.peg.1086

7. L-Glutamate:NADP+ oxidoreductase (deaminating), EC 1.4.1.3, 1.4.1.4
   H2O + NADP + L-Glutamate <=> NADPH + NH3 + 2-Oxoglutarate + H+  (cytosol_0)
   Genes: fig|6666666.1104744.peg.1090 or fig|6666666.1104744.peg.2650

8. L-Glutamate:NADP+ oxidoreductase (transaminating), EC 1.4.1.13
   NADP + 2 L-Glutamate <=> NADPH + 2-Oxoglutarate + L-Glutamine + H+  (cytosol_0)
   Genes: (fig|6666666.1104744.peg.4007 or fig|6666666.1104744.peg.1628 or fig|6666666.1104744.peg.1627) and (fig|6666666.1104744.peg.1629)

9. L glutamate 1 carboxy lyase 4 aminobutanoate forming, EC 4.1.1.15
   L-Glutamate + H+ => CO2 + GABA  (cytosol_0)
   Genes: fig|6666666.1104744.peg.1341 or fig|6666666.1104744.peg.2994

10. L-Aspartate:ammonia ligase (AMP-forming), EC 6.3.1.1, 6.3.5.4
   ATP + NH3 + L-Aspartate <=> PPi + AMP + 2 H+ + L-Asparagine  (cytosol_0)
   Genes: fig|6666666.1104744.peg.2860

11. L-Citrulline:L-aspartate ligase (AMP-forming), EC 6.3.4.5
   ATP + L-Aspartate + Citrulline <=> PPi + AMP + 2 H+ + L-Argininosuccinate  (cytosol_0)
   Genes: fig|6666666.1104744.peg.2236

12. 2 Nomega L argininosuccinate arginine lyase fumarate forming, EC 4.3.2.1
   L-Argininosuccinate <=> L-Arginine + Fumarate  (cytosol_0)
   Genes: fig|6666666.1104744.peg.2238

13. Carbon dioxide ammonia ligase ADP forming carbamate phosphorylating, EC 6.3.4.16, 6.3.4.16-
   H2O + 2 ATP + CO2 + NH3 <=> 2 ADP + Phosphate + 3 H+ + Carbamoylphosphate  (cytosol_0)
   Genes: fig|6666666.1104744.peg.1625

Genes: fig|6666666.1104744.peg.3374, fig|6666666.1104744.peg.1661, fig|6666666.1104744.peg.1086, fig|6666666.1104744.peg.2238, fig|6666666.1104744.peg.2848, fig|6666666.1104744.peg.2860, fig|6666666.1104744.peg.1109, fig|6666666.1104744.peg.232, fig|6666666.1104744.peg.2829, fig|6666666.1104744.peg.1625, fig|6666666.1104744.peg.1090, fig|6666666.1104744.peg.2650, fig|6666666.1104744.peg.1895, fig|6666666.1104744.peg.994, fig|6666666.1104744.peg.1341, fig|6666666.1104744.peg.2994, fig|6666666.1104744.peg.2236, fig|6666666.1104744.peg.4007, fig|6666666.1104744.peg.1628, fig|6666666.1104744.peg.1627, fig|6666666.1104744.peg.1629

Subsystem: Alanine, aspartate and glutamate metabolism